Degradation of aromatic compounds - Pseudomonas izuensis
KEGG pathway piz01220
Organism: Pseudomonas izuensis (Prokaryotes > Bacteria > other Gammaproteobacteria > Pseudomonas)
Derived from the reference map by orthology, which does not show that the pathway is active here.
Class: Pathway map

Benzoate degradation, benzoate => catechol / methylbenzoate => methylcatechol (module M00551, complete in this genome)
Step 1: Benzoate => (1R,6S)-1,6-Dihydroxycyclohexa-2,4-diene-1-carboxylate. Benzoate + NADH + H+ + Oxygen <=> (1R,6S)-1,6-Dihydroxycyclohexa-2,4-diene-1-carboxylate + NAD+ (R05621, EC 1.14.12.10). Catalysed by benzoate/toluate 1,2-dioxygenase subunit alpha: benA (LAB08_R37370); benzoate/toluate 1,2-dioxygenase subunit beta: benB (LAB08_R37360); benzoate/toluate 1,2-dioxygenase reductase component: LAB08_R37350.
Step 2: (1R,6S)-1,6-Dihydroxycyclohexa-2,4-diene-1-carboxylate => Catechol. (1R,6S)-1,6-Dihydroxycyclohexa-2,4-diene-1-carboxylate + NAD+ <=> Catechol + NADH + CO2 + H+ (R00813, EC 1.3.1.25). Catalysed by dihydroxycyclohexadiene carboxylate dehydrogenase: LAB08_R37340.
Step 3: New starting compound: Toluate => cis-1,2-Dihydroxy-4-methylcyclohexa-3,5-diene-1-carboxylate. Toluate + Oxygen + NADH + H+ <=> cis-1,2-Dihydroxy-4-methylcyclohexa-3,5-diene-1-carboxylate + NAD+ (R05290, EC 1.14.12.-). Catalysed by benzoate/toluate 1,2-dioxygenase subunit alpha: benA; benzoate/toluate 1,2-dioxygenase subunit beta: benB; benzoate/toluate 1,2-dioxygenase reductase component: LAB08_R37350.
Step 4: cis-1,2-Dihydroxy-4-methylcyclohexa-3,5-diene-1-carboxylate => 4-Methylcatechol. cis-1,2-Dihydroxy-4-methylcyclohexa-3,5-diene-1-carboxylate + NAD+ <=> 4-Methylcatechol + CO2 + NADH + H+ (R05292, EC 1.3.1.67). Catalysed by dihydroxycyclohexadiene carboxylate dehydrogenase: LAB08_R37340.
Step 5: New starting compound: o-Toluate => 1,2-Dihydroxy-6-methylcyclohexa-3,5-dienecarboxylate. o-Toluate + Oxygen + NADH + H+ <=> 1,2-Dihydroxy-6-methylcyclohexa-3,5-dienecarboxylate + NAD+ (R05428, EC 1.14.12.-). Catalysed by benzoate/toluate 1,2-dioxygenase subunit alpha: benA; benzoate/toluate 1,2-dioxygenase subunit beta: benB; benzoate/toluate 1,2-dioxygenase reductase component: LAB08_R37350.
Step 6: 1,2-Dihydroxy-6-methylcyclohexa-3,5-dienecarboxylate => 2,3-Dihydroxytoluene. 1,2-Dihydroxy-6-methylcyclohexa-3,5-dienecarboxylate + NAD+ <=> 2,3-Dihydroxytoluene + NADH + CO2 + H+ (R05314, EC 1.3.1.68). Catalysed by dihydroxycyclohexadiene carboxylate dehydrogenase: LAB08_R37340.
Step 7: New starting compound: m-Methylbenzoate => 1,6-Dihydroxy-5-methylcyclohexa-2,4-dienecarboxylate. m-Methylbenzoate + NADH + Oxygen + H+ <=> 1,6-Dihydroxy-5-methylcyclohexa-2,4-dienecarboxylate + NAD+ (R05665, EC 1.14.12.-). Catalysed by benzoate/toluate 1,2-dioxygenase subunit alpha: benA; benzoate/toluate 1,2-dioxygenase subunit beta: benB; benzoate/toluate 1,2-dioxygenase reductase component: LAB08_R37350.
Step 8: 1,6-Dihydroxy-5-methylcyclohexa-2,4-dienecarboxylate => 2,3-Dihydroxytoluene. 1,6-Dihydroxy-5-methylcyclohexa-2,4-dienecarboxylate + NAD+ <=> 2,3-Dihydroxytoluene + CO2 + NADH + H+ (R05309, EC 1.3.1.-). Catalysed by dihydroxycyclohexadiene carboxylate dehydrogenase: LAB08_R37340.

Catechol ortho-cleavage, catechol => 3-oxoadipate (module M00568, complete in this genome)
Step 1: Catechol => cis,cis-Muconate. Catechol + Oxygen <=> cis,cis-Muconate (R00817, EC 1.13.11.1). Catalysed by catechol 1,2-dioxygenase: catA (LAB08_R37420).
Step 2: cis,cis-Muconate <=> (S)-5-Oxo-2,5-dihydrofuran-2-acetate (R06989, EC 5.5.1.1). Catalysed by muconate cycloisomerase: LAB08_R37440.
Step 3: (S)-5-Oxo-2,5-dihydrofuran-2-acetate <=> 2-Oxo-2,3-dihydrofuran-5-acetate (R06990, EC 5.3.3.4). Catalysed by muconolactone D-isomerase: catC (LAB08_R37430).
Step 4: 2-Oxo-2,3-dihydrofuran-5-acetate => 3-Oxoadipate. 2-Oxo-2,3-dihydrofuran-5-acetate + H2O <=> 3-Oxoadipate (R02991, EC 3.1.1.24). Catalysed by 3-oxoadipate enol-lactonase: pcaD (LAB08_R12090), LAB08_R46520.

Benzene degradation, benzene => catechol (module M00548, complete in this genome)
Step 1: Benzene => Phenol. Benzene + Oxygen + NADH + H+ <=> Phenol + NAD+ + H2O (R10042, EC 1.14.13.244). Catalysed by phenol/toluene 2-monooxygenase (NADH) P3/A3: LAB08_R22510; phenol/toluene 2-monooxygenase (NADH) P1/A1: LAB08_R22490; phenol/toluene 2-monooxygenase (NADH) P2/A2: LAB08_R22500; phenol/toluene 2-monooxygenase (NADH) P4/A4: LAB08_R22520; phenol/toluene 2-monooxygenase (NADH) P5/A5: LAB08_R22530; phenol/toluene 2-monooxygenase (NADH) P0/A0: LAB08_R22480.
Step 2: Phenol => Catechol. Phenol + Oxygen + NADH + H+ <=> Catechol + NAD+ + H2O (R10043, EC 1.14.13.244). Catalysed by phenol/toluene 2-monooxygenase (NADH) P3/A3: LAB08_R22510; phenol/toluene 2-monooxygenase (NADH) P1/A1: LAB08_R22490; phenol/toluene 2-monooxygenase (NADH) P2/A2: LAB08_R22500; phenol/toluene 2-monooxygenase (NADH) P4/A4: LAB08_R22520; phenol/toluene 2-monooxygenase (NADH) P5/A5: LAB08_R22530; phenol/toluene 2-monooxygenase (NADH) P0/A0: LAB08_R22480.

Catechol meta-cleavage, catechol => acetyl-CoA / 4-methylcatechol => propanoyl-CoA (module M00569, partly present)
Step 1: Catechol => 2-Hydroxymuconate semialdehyde. Reaction R00816. No gene is listed for this step.
Step 2: 2-Hydroxymuconate semialdehyde => 2-Hydroxymuconate. Reaction R02762. No gene is listed for this step.
Step 3: 2-Hydroxymuconate <=> gamma-Oxalocrotonate (R03966, EC 5.3.2.6). Catalysed by 4-oxalocrotonate tautomerase: LAB08_R02650, LAB08_R53070.
Step 4: gamma-Oxalocrotonate => 2-Hydroxy-2,4-pentadienoate. Reaction R02602. No gene is listed for this step.
Step 5: 2-Hydroxy-2,4-pentadienoate => 4-Hydroxy-2-oxopentanoate. 2-Hydroxy-2,4-pentadienoate + H2O <=> 4-Hydroxy-2-oxopentanoate (R02601, EC 4.2.1.80). Catalysed by 2-oxopent-4-enoate/cis-2-oxohex-4-enoate hydratase: dmpE (LAB08_R28780), LAB08_R40970.
Step 6: 4-Hydroxy-2-oxopentanoate => Pyruvate + Acetaldehyde. Acetaldehyde + Pyruvate <=> 4-Hydroxy-2-oxopentanoate (R00750, EC 4.1.3.39). Catalysed by 4-hydroxy 2-oxovalerate aldolase: dmpG (LAB08_R28800); 4-hydroxy-2-oxovalerate/4-hydroxy-2-oxohexanoate aldolase: dmpG (LAB08_R40950).
Step 7: Acetaldehyde => Acetyl-CoA. Acetaldehyde + CoA + NAD+ <=> Acetyl-CoA + NADH + H+ (R00228, EC 1.2.1.10). Catalysed by acetaldehyde dehydrogenase: LAB08_R28790; acetaldehyde/propanal dehydrogenase: LAB08_R40960.
Step 8: New starting compound: 4-Methylcatechol => 2-Hydroxy-5-methyl-cis,cis-muconic semialdehyde. Reaction R05295. No gene is listed for this step.
Step 9: 2-Hydroxy-5-methyl-cis,cis-muconic semialdehyde => 2-Hydroxy-5-methyl-cis,cis-muconate. Reaction R05353. No gene is listed for this step.
Step 10: 2-Hydroxy-5-methyl-cis,cis-muconate <=> 2-Oxo-5-methyl-cis-muconate (R05389, EC 5.3.2.6). Catalysed by 4-oxalocrotonate tautomerase: LAB08_R02650, LAB08_R53070.
Step 11: 2-Oxo-5-methyl-cis-muconate => 2-Hydroxy-cis-hex-2,4-dienoate. Reaction R05374. No gene is listed for this step.
Step 12: 2-Hydroxy-cis-hex-2,4-dienoate => 4-Hydroxy-2-oxohexanoic acid. 2-Hydroxy-cis-hex-2,4-dienoate + H2O <=> 4-Hydroxy-2-oxohexanoic acid (R05864, EC 4.2.1.132). Catalysed by 2-oxopent-4-enoate/cis-2-oxohex-4-enoate hydratase: dmpE, LAB08_R40970.
Step 13: 4-Hydroxy-2-oxohexanoic acid => Pyruvate + Propanal. Propanal + Pyruvate <=> 4-Hydroxy-2-oxohexanoic acid (R05298, EC 4.1.3.43). Catalysed by 4-hydroxy-2-oxovalerate/4-hydroxy-2-oxohexanoate aldolase: dmpG.
Step 14: Propanal => Propanoyl-CoA. Propanal + NAD+ + CoA <=> Propanoyl-CoA + NADH + H+ (R09097, EC 1.2.1.87). Catalysed by acetaldehyde/propanal dehydrogenase: LAB08_R40960.

Trans-cinnamate degradation, trans-cinnamate => acetyl-CoA (module M00545, partly present)
Step 1: trans-Cinnamate => cis-3-(3-Carboxyethenyl)-3,5-cyclohexadiene-1,2-diol. trans-Cinnamate + Oxygen + NADH + H+ <=> cis-3-(3-Carboxyethenyl)-3,5-cyclohexadiene-1,2-diol + NAD+ (R06783, EC 1.14.12.19). Catalysed by 3-phenylpropionate/trans-cinnamate dioxygenase ferredoxin reductase component: LAB08_R24570.
Step 2: cis-3-(3-Carboxyethenyl)-3,5-cyclohexadiene-1,2-diol => trans-2,3-Dihydroxycinnamate. Reaction R06785. No gene is listed for this step.
Step 3: From the substrate of step 1: trans-Cinnamate => trans-3-Hydroxycinnamate. Reaction R06781. No gene is listed for this step.
Step 4: trans-3-Hydroxycinnamate => trans-2,3-Dihydroxycinnamate. trans-3-Hydroxycinnamate + Oxygen + NADH + H+ <=> trans-2,3-Dihydroxycinnamate + H2O + NAD+ (R06787, EC 1.14.13.127). Catalysed by 3-(3-hydroxy-phenyl)propionate hydroxylase: LAB08_R22140.
Step 5: trans-2,3-Dihydroxycinnamate => 2-Hydroxy-6-ketononatrienedioate. Reaction R06788. No gene is listed for this step.
Step 6: 2-Hydroxy-6-ketononatrienedioate => 2-Hydroxy-2,4-pentadienoate. Reaction R06789. No gene is listed for this step.
Step 7: 2-Hydroxy-2,4-pentadienoate => 4-Hydroxy-2-oxopentanoate. Reaction R02601 (dmpE, LAB08_R40970), as in step 5 of module M00569.
Step 8: 4-Hydroxy-2-oxopentanoate => Acetaldehyde. Reaction R00750 (dmpG), as in step 6 of module M00569.
Step 9: Acetaldehyde => Acetyl-CoA. Reaction R00228 (LAB08_R28790, LAB08_R40960), as in step 7 of module M00569.

Further reactions
  2-Hydroxy-6-oxo-6-phenylhexa-2,4-dienoate => 2-Hydroxy-2,4-pentadienoate + Benzoate. 2-Hydroxy-6-oxo-6-phenylhexa-2,4-dienoate + H2O <=> Benzoate + 2-Hydroxy-2,4-pentadienoate (R02606, EC 3.7.1.8). Catalysed by 2,6-dioxo-6-phenylhexa-3-enoate hydrolase: LAB08_R28810.
  2-Hydroxy-6-oxo-6-(4'-chlorophenyl)-hexa-2,4-dienoate => 2-Hydroxy-2,4-pentadienoate + 4-Chlorobenzoate. 2-Hydroxy-6-oxo-6-(4'-chlorophenyl)-hexa-2,4-dienoate + H2O <=> 4-Chlorobenzoate + 2-Hydroxy-2,4-pentadienoate (R05359, EC 3.7.1.8). Catalysed by 2,6-dioxo-6-phenylhexa-3-enoate hydrolase: LAB08_R28810.
  E-Phenylitaconyl-CoA => (2S)-[(R)-Hydroxy(phenyl)methyl]succinyl-CoA. E-Phenylitaconyl-CoA + H2O <=> (2S)-[(R)-Hydroxy(phenyl)methyl]succinyl-CoA (R05599, EC 4.2.1.180). Catalysed by (E)-benzylidenesuccinyl-CoA hydratase: LAB08_R35060.
  5-Carboxymethyl-2-hydroxymuconate <=> 5-Carboxy-2-oxohept-3-enedioate (R04379, EC 5.3.3.10). Catalysed by 5-carboxymethyl-2-hydroxymuconate isomerase: LAB08_R12950.
  4-Methylcatechol => 3-Methyl-cis,cis-hexadienedioate. 4-Methylcatechol + Oxygen <=> 3-Methyl-cis,cis-hexadienedioate (R05299, EC 1.13.11.1). Catalysed by catechol 1,2-dioxygenase: catA.
  3-Methyl-cis,cis-hexadienedioate <=> 3-Methylmuconolactone (R09229, EC 5.5.1.1). Catalysed by muconate cycloisomerase: LAB08_R37440.
  Toluate => cis-1,2-Dihydroxy-4-methylcyclohexa-3,5-diene-1-carboxylate. Toluate + Oxygen + NADPH + H+ <=> cis-1,2-Dihydroxy-4-methylcyclohexa-3,5-diene-1-carboxylate + NADP+ (R05291, EC 1.14.12.-). Catalysed by benzoate/toluate 1,2-dioxygenase subunit alpha: benA; benzoate/toluate 1,2-dioxygenase subunit beta: benB; benzoate/toluate 1,2-dioxygenase reductase component: LAB08_R37350.
  cis-1,2-Dihydroxy-4-methylcyclohexa-3,5-diene-1-carboxylate => 4-Methylcatechol. cis-1,2-Dihydroxy-4-methylcyclohexa-3,5-diene-1-carboxylate + NADP+ <=> 4-Methylcatechol + CO2 + NADPH + H+ (R05293, EC 1.3.1.67). Catalysed by dihydroxycyclohexadiene carboxylate dehydrogenase: LAB08_R37340.
  3,4-Dihydroxybenzoate => 3-Carboxy-cis,cis-muconate. 3,4-Dihydroxybenzoate + Oxygen <=> 3-Carboxy-cis,cis-muconate (R01631, EC 1.13.11.3). Catalysed by protocatechuate 3,4-dioxygenase, alpha subunit: pcaG (LAB08_R12060), pcaG (LAB08_R21720); protocatechuate 3,4-dioxygenase, beta subunit: pcaH (LAB08_R12050), pcaH (LAB08_R21730).
  3-Carboxy-cis,cis-muconate => 2-Carboxy-2,5-dihydro-5-oxofuran-2-acetate. 2-Carboxy-2,5-dihydro-5-oxofuran-2-acetate <=> 3-Carboxy-cis,cis-muconate (R03307, EC 5.5.1.2). Catalysed by 3-carboxy-cis,cis-muconate cycloisomerase: LAB08_R12080.
  2-Carboxy-2,5-dihydro-5-oxofuran-2-acetate => 2-Oxo-2,3-dihydrofuran-5-acetate. 2-Carboxy-2,5-dihydro-5-oxofuran-2-acetate <=> 2-Oxo-2,3-dihydrofuran-5-acetate + CO2 (R03470, EC 4.1.1.44). Catalysed by 4-carboxymuconolactone decarboxylase: LAB08_R07570, pcaC (LAB08_R12100), LAB08_R22100, LAB08_R33930, LAB08_R34900, LAB08_R37160.
  4-Hydroxybenzoate => 3,4-Dihydroxybenzoate. 4-Hydroxybenzoate + Oxygen + NADPH + H+ <=> 3,4-Dihydroxybenzoate + NADP+ + H2O (R01298, EC 1.14.13.2). Catalysed by p-hydroxybenzoate 3-monooxygenase: pobA (LAB08_R49300).
  Benzoate => (1R,6S)-1,6-Dihydroxycyclohexa-2,4-diene-1-carboxylate. Benzoate + NADPH + H+ + Oxygen <=> (1R,6S)-1,6-Dihydroxycyclohexa-2,4-diene-1-carboxylate + NADP+ (R05622, EC 1.14.12.10). Catalysed by benzoate/toluate 1,2-dioxygenase subunit alpha: benA; benzoate/toluate 1,2-dioxygenase subunit beta: benB; benzoate/toluate 1,2-dioxygenase reductase component: LAB08_R37350.
  Toluene => o-Cresol. Toluene + Oxygen + NADH + H+ <=> o-Cresol + NAD+ + H2O (R03560, EC 1.14.13.243). Catalysed by phenol/toluene 2-monooxygenase (NADH) P3/A3: LAB08_R22510; phenol/toluene 2-monooxygenase (NADH) P1/A1: LAB08_R22490; phenol/toluene 2-monooxygenase (NADH) P2/A2: LAB08_R22500; phenol/toluene 2-monooxygenase (NADH) P4/A4: LAB08_R22520; phenol/toluene 2-monooxygenase (NADH) P5/A5: LAB08_R22530; phenol/toluene 2-monooxygenase (NADH) P0/A0: LAB08_R22480.
  o-Cresol => 2,3-Dihydroxytoluene. o-Cresol + Oxygen + NADH + H+ <=> 2,3-Dihydroxytoluene + NAD+ + H2O (R03608, EC 1.14.13.243). Catalysed by phenol/toluene 2-monooxygenase (NADH) P3/A3: LAB08_R22510; phenol/toluene 2-monooxygenase (NADH) P1/A1: LAB08_R22490; phenol/toluene 2-monooxygenase (NADH) P2/A2: LAB08_R22500; phenol/toluene 2-monooxygenase (NADH) P4/A4: LAB08_R22520; phenol/toluene 2-monooxygenase (NADH) P5/A5: LAB08_R22530; phenol/toluene 2-monooxygenase (NADH) P0/A0: LAB08_R22480.
  Phenol => 4-Hydroxybenzoate. 4-Hydroxybenzoate <=> Phenol + CO2 (R01238, EC 4.1.1.61). Catalysed by flavin prenyltransferase: ubiX (LAB08_R53900).
  4-Hydroxyphenylacetate => 3,4-Dihydroxyphenylacetate. 4-Hydroxyphenylacetate + Oxygen + NADH + H+ <=> 3,4-Dihydroxyphenylacetate + NAD+ + H2O (R02698, EC 1.14.14.9). Catalysed by flavin reductase (NADH): hpaC (LAB08_R21010).
  3,4-Dihydroxy-9,10-secoandrosta-1,3,5(10)-triene-9,17-dione => 3-Hydroxy-5,9,17-trioxo-4,5:9,10-disecoandrosta-1(10),2-dien-4-oate. 3,4-Dihydroxy-9,10-secoandrosta-1,3,5(10)-triene-9,17-dione + Oxygen <=> 3-Hydroxy-5,9,17-trioxo-4,5:9,10-disecoandrosta-1(10),2-dien-4-oate (R04597, EC 1.13.11.25). Catalysed by 3,4-dihydroxy-9,10-secoandrosta-1,3,5(10)-triene-9,17-dione 4,5-dioxygenase: LAB08_R40730.
  3-Hydroxy-5,9,17-trioxo-4,5:9,10-disecoandrosta-1(10),2-dien-4-oate => 3-[(3aS,4S,7aS)-7a-Methyl-1,5-dioxo-octahydro-1H-inden-4-yl]propanoate. 3-Hydroxy-5,9,17-trioxo-4,5:9,10-disecoandrosta-1(10),2-dien-4-oate + H2O <=> 3-[(3aS,4S,7aS)-7a-Methyl-1,5-dioxo-octahydro-1H-inden-4-yl]propanoate + (2Z,4Z)-2-Hydroxyhexa-2,4-dienoate (R09883, EC 3.7.1.17). Catalysed by 4,5:9,10-diseco-3-hydroxy-5,9,17-trioxoandrosta-1(10),2-diene-4-oate hydrolase: LAB08_R40980.
  2-Chloromaleylacetate => 2-Maleylacetate. 2-Chloromaleylacetate + NADH <=> 2-Maleylacetate + NAD+ + Cl- (R05355, EC 1.3.1.32). Catalysed by maleylacetate reductase: LAB08_R28070.
  3-(3-Hydroxyphenyl)propanoic acid => 3-(2,3-Dihydroxyphenyl)propanoate. 3-(3-Hydroxyphenyl)propanoic acid + Oxygen + NADH + H+ <=> 3-(2,3-Dihydroxyphenyl)propanoate + H2O + NAD+ (R06786, EC 1.14.13.127). Catalysed by 3-(3-hydroxy-phenyl)propionate hydroxylase: LAB08_R22140.
  Phenylpropanoate => cis-3-(Carboxy-ethyl)-3,5-cyclo-hexadiene-1,2-diol. Phenylpropanoate + Oxygen + NADH + H+ <=> cis-3-(Carboxy-ethyl)-3,5-cyclo-hexadiene-1,2-diol + NAD+ (R06782, EC 1.14.12.19). Catalysed by 3-phenylpropionate/trans-cinnamate dioxygenase ferredoxin reductase component: LAB08_R24570.
  1-Hydroxymethylnaphthalene => 1-Naphthaldehyde. 1-Hydroxymethylnaphthalene + NAD+ <=> 1-Naphthaldehyde + NADH + H+ (R06917, EC 1.1.1.1). Catalysed by S-(hydroxymethyl)glutathione dehydrogenase / alcohol dehydrogenase: LAB08_R11080, LAB08_R34970.
  (2-Naphthyl)methanol => 2-Naphthaldehyde. (2-Naphthyl)methanol + NAD+ <=> 2-Naphthaldehyde + NADH + H+ (R06927, EC 1.1.1.1). Catalysed by S-(hydroxymethyl)glutathione dehydrogenase / alcohol dehydrogenase: LAB08_R11080, LAB08_R34970.
  2-Bromomaleylacetate => 2-Maleylacetate. 2-Bromomaleylacetate + NADH + H+ <=> 2-Maleylacetate + NAD+ + Bromide (R07781, EC 1.3.1.32). Catalysed by maleylacetate reductase: LAB08_R28070.
  2-Fluorobenzoate => 6-Fluorocyclohexadiene-cis,cis-1,2-diol-1-carboxylate. 2-Fluorobenzoate + NADH + H+ + Oxygen <=> 6-Fluorocyclohexadiene-cis,cis-1,2-diol-1-carboxylate + NAD+ (R08101, EC 1.14.12.10). Catalysed by benzoate/toluate 1,2-dioxygenase subunit alpha: benA; benzoate/toluate 1,2-dioxygenase subunit beta: benB; benzoate/toluate 1,2-dioxygenase reductase component: LAB08_R37350.
  3-Fluorobenzoate => 5-Fluorocyclohexadiene-cis,cis-1,2-diol-1-carboxylate. 3-Fluorobenzoate + NADH + H+ + Oxygen <=> 5-Fluorocyclohexadiene-cis,cis-1,2-diol-1-carboxylate + NAD+ (R08109, EC 1.14.12.10). Catalysed by benzoate/toluate 1,2-dioxygenase subunit alpha: benA; benzoate/toluate 1,2-dioxygenase subunit beta: benB; benzoate/toluate 1,2-dioxygenase reductase component: LAB08_R37350.
  5-Fluorocyclohexadiene-cis,cis-1,2-diol-1-carboxylate => 4-Fluorocatechol. 5-Fluorocyclohexadiene-cis,cis-1,2-diol-1-carboxylate + NAD+ <=> 4-Fluorocatechol + NADH + CO2 + H+ (R08112, EC 1.3.1.25). Catalysed by dihydroxycyclohexadiene carboxylate dehydrogenase: LAB08_R37340.
  4-Fluorobenzoate => 4-Fluorocyclohexadiene-cis,cis-1,2-diol-1-carboxylate. 4-Fluorobenzoate + NADH + H+ + Oxygen <=> 4-Fluorocyclohexadiene-cis,cis-1,2-diol-1-carboxylate + NAD+ (R08110, EC 1.14.12.10). Catalysed by benzoate/toluate 1,2-dioxygenase subunit alpha: benA; benzoate/toluate 1,2-dioxygenase subunit beta: benB; benzoate/toluate 1,2-dioxygenase reductase component: LAB08_R37350.
  4-Fluorocyclohexadiene-cis,cis-1,2-diol-1-carboxylate => 4-Fluorocatechol. 4-Fluorocyclohexadiene-cis,cis-1,2-diol-1-carboxylate + NAD+ <=> 4-Fluorocatechol + NADH + CO2 + H+ (R08113, EC 1.3.1.25). Catalysed by dihydroxycyclohexadiene carboxylate dehydrogenase: LAB08_R37340.

Modules complete in this genome
  Benzene degradation, benzene => catechol (M00548)
  Benzoate degradation, benzoate => catechol / methylbenzoate => methylcatechol (M00551)
  Catechol ortho-cleavage, catechol => 3-oxoadipate (M00568)
